iIS312 (BioModels MODEL2408050002): One carbon pool by folate
Organism: an unnamed organism
2 reactions and 1 gene.
The model assigns no subsystems; reactions are grouped by the KEGG pathway of their KEGG reaction, so a group may be only a fragment of its pathway.

- DUMP + 5,10-Methylenetetrahydrofolate -> 7,8-Dihydrofolate + DTMP in the cytosol. Thymidylate synthase (EC 2.1.1.45), encoded by TCDM_01885.
- 7,8-Dihydrofolate + H+ + Nicotinamide adenine dinucleotide phosphate - reduced <-> Nicotinamide adenine dinucleotide phosphate + 5,6,7,8-Tetrahydrofolate in the cytosol. Dihydrofolate reductase (EC 1.5.1.3), encoded by TCDM_01885.